Transport, Inner Membrane in Escherichia coli (genome 562.58133) (part 1 of 2)
Subsystem of BiGGr 562_58133, a genome-scale metabolic model of Escherichia coli (genome 562.58133). It holds 301 reactions and 271 genes.
The model file names no subsystems; reactions are grouped by the subsystem or pathway that their identifiers have in BiGG, VMH, KEGG or MetaCyc, so a group may be only a fragment of its pathway.

reaction | equation | compartment | EC | gene rule | PMID
SUCptspp: sucrose transport via PEP:Pyr  (periplasm) | phosphonatoenolpyruvate [cytosol] + sucrose [periplasm] => pyruvate [cytosol] + sucrose 6(F)-phosphate(2-) [cytosol] | several | - | ODIAKINP_01546 and ODIAKINP_01548 and ODIAKINP_01547 and ODIAKINP_01533 | -
PYRt2rpp: pyruvate reversible transport via proton symport (periplasm) | hydron [periplasm] + pyruvate [periplasm] <=> hydron [cytosol] + pyruvate [cytosol] | several | - | - | -
AKGt2rpp: 2-oxoglutarate reversible transport via symport (periplasm) | 2-oxoglutarate(2-) [periplasm] + hydron [periplasm] <=> 2-oxoglutarate(2-) [cytosol] + hydron [cytosol] | several | - | ODIAKINP_01326 | -
TRPt2rpp: L-tryptophan reversible transport via proton symport (periplasm) | hydron [periplasm] + L-tryptophan zwitterion [periplasm] <=> hydron [cytosol] + L-tryptophan zwitterion [cytosol] | several | - | ODIAKINP_00627 or ODIAKINP_04976 or ODIAKINP_04039 | -
TYRt2rpp: L-tyrosine reversible transport via proton symport (periplasm) | hydron [periplasm] + L-tyrosine [periplasm] <=> hydron [cytosol] + L-tyrosine [cytosol] | several | - | ODIAKINP_02170 or ODIAKINP_04039 | -
XTSNt2rpp: Xanthosine transport via proton symport (periplasm) | hydron [periplasm] + xanthosine [periplasm] <=> hydron [cytosol] + xanthosine [cytosol] | several | - | ODIAKINP_01558 | -
ACACt2pp: acetoacetate transport via proton symport  (periplasm) | acetoacetate [periplasm] + hydron [periplasm] <=> acetoacetate [cytosol] + hydron [cytosol] | several | - | ODIAKINP_01779 | -
ARBt2rpp: L-arabinose transport via proton symport (periplasm) | aldehydo-L-arabinose [periplasm] + hydron [periplasm] <=> aldehydo-L-arabinose [cytosol] + hydron [cytosol] | several | - | ODIAKINP_01083 | -
ARBt3ipp: L-arabinose transport via proton antiport (periplasm) | aldehydo-L-arabinose [cytosol] + hydron [periplasm] => aldehydo-L-arabinose [periplasm] + hydron [cytosol] | several | - | ODIAKINP_02572 | -
ARBabcpp: L-arabinose transport via ABC system (periplasm) | aldehydo-L-arabinose [periplasm] + ATP(4-) [cytosol] + H2O [cytosol] => ADP(3-) [cytosol] + aldehydo-L-arabinose [cytosol] + hydron [cytosol] + phosphate [cytosol] | several | 3.6.3.17 | ODIAKINP_02178 and ODIAKINP_02176 and ODIAKINP_02177 | -
ADEt2rpp: adenine transport via proton symport (reversible) (periplasm) | adenine [periplasm] + hydron [periplasm] <=> adenine [cytosol] + hydron [cytosol] | several | - | ODIAKINP_00121 or ODIAKINP_04971 or ODIAKINP_00039 | -
ALLTNt2rpp: allantoin transport in via proton symport (periplasm) | 1-(5-hydroxy-2-oxo-2,3-dihydroimidazol-4-yl)urea [periplasm] + hydron [periplasm] <=> 1-(5-hydroxy-2-oxo-2,3-dihydroimidazol-4-yl)urea [cytosol] + hydron [cytosol] | several | - | ODIAKINP_03664 | -
ASNt2rpp: L-asparagine reversible transport via proton symport (periplasm) | L-asparagine [periplasm] + hydron [periplasm] <=> L-asparagine [cytosol] + hydron [cytosol] | several | - | ODIAKINP_02650 | -
FUCtpp: L-fucose transport via proton symport (periplasm) | alpha-L-fucose [periplasm] + hydron [periplasm] <=> alpha-L-fucose [cytosol] + hydron [cytosol] | several | - | ODIAKINP_01129 | -
GALCTt2rpp: D-galactarte transport via proton symport, reversible (periplasm) | galactarate(2-) [periplasm] + hydron [periplasm] <=> galactarate(2-) [cytosol] + hydron [cytosol] | several | - | ODIAKINP_01141 or ODIAKINP_00660 | -
ACt2rpp: acetate reversible transport via proton symport (periplasm) | acetate [periplasm] + hydron [periplasm] <=> acetate [cytosol] + hydron [cytosol] | several | - | ODIAKINP_04142 | -
DDGLCNt2rpp: 2-dehydro-3-deoxy-D-gluconate transport via proton symport, reversible (periplasm) | 2-dehydro-3-deoxy-D-gluconate [periplasm] + hydron [periplasm] <=> 2-dehydro-3-deoxy-D-gluconate [cytosol] + hydron [cytosol] | several | - | ODIAKINP_04753 | -
BUTt2rpp: Butyrate transport via proton symport, reversible (periplasm) | butyrate [periplasm] + hydron [periplasm] <=> butyrate [cytosol] + hydron [cytosol] | several | - | ODIAKINP_01779 | -
CRNt2rpp: L-carnitine outward transport (H+ antiport) | (R)-carnitine [periplasm] + hydron [periplasm] <=> (R)-carnitine [cytosol] + hydron [cytosol] | several | - | ODIAKINP_04359 | -
CRNDt2rpp: D-carnitine outward transport (H+ antiport) | (S)-carnitine [periplasm] + hydron [periplasm] <=> (S)-carnitine [cytosol] + hydron [cytosol] | several | - | ODIAKINP_04359 | -
CRNt8pp: L-carnitine/D-carnitine antiporter (periplasm) | (S)-carnitine [cytosol] + (R)-carnitine [periplasm] => (S)-carnitine [periplasm] + (R)-carnitine [cytosol] | several | - | ODIAKINP_04108 | -
CRNDabcpp: D-carnitine transport via ABC system (periplasm) | ATP(4-) [cytosol] + (S)-carnitine [periplasm] + H2O [cytosol] => ADP(3-) [cytosol] + (S)-carnitine [cytosol] + hydron [cytosol] + phosphate [cytosol] | several | - | ODIAKINP_01251 and ODIAKINP_01253 and ODIAKINP_01252 | -
CTBTt2rpp: cronobetaine outward transport (H+ antiport) | (E)-4-(trimethylammonio)but-2-enoate [periplasm] + hydron [periplasm] <=> (E)-4-(trimethylammonio)but-2-enoate [cytosol] + hydron [cytosol] | several | - | ODIAKINP_04359 | -
PACALDt2rpp: phenylacetaldehyde reversible transport via proton symport (periplasm) | hydron [periplasm] + phenylacetaldehyde [periplasm] <=> hydron [cytosol] + phenylacetaldehyde [cytosol] | several | - | - | -
L_LACt2rpp: L-lactate reversible transport via proton symport (periplasm) | hydron [periplasm] + (S)-lactate [periplasm] <=> hydron [cytosol] + (S)-lactate [cytosol] | several | - | ODIAKINP_00170 or ODIAKINP_00880 | -
INDOLEt2pp: Indole transport via proton symport, irreversible (periplasm) | hydron [cytosol] + 3H-indole [cytosol] => hydron [periplasm] + 3H-indole [periplasm] | several | - | ODIAKINP_00519 and ODIAKINP_00520 and ODIAKINP_00806 | -
SUCCt2_2pp: succinate transport via proton symport (2 H) (periplasm) | 2 hydron [periplasm] + succinate(2-) [periplasm] => 2 hydron [cytosol] + succinate(2-) [cytosol] | several | - | ODIAKINP_00266 or ODIAKINP_04142 | -
PROt2rpp: L-proline reversible transport via proton symport (periplasm) | hydron [periplasm] + L-proline [periplasm] <=> hydron [cytosol] + L-proline [cytosol] | several | - | ODIAKINP_04359 or ODIAKINP_03771 | -
FRUURt2rpp: D-fructuronate transport via proton symport, reversible (periplasm) | D-fructofuranuronate [periplasm] + hydron [periplasm] <=> D-fructofuranuronate [cytosol] + hydron [cytosol] | several | - | ODIAKINP_04235 | -
GLYCAt2rpp: D-glycerate transport via proton symport, reversible (periplasm) | D-glycerate [periplasm] + hydron [periplasm] <=> D-glycerate [cytosol] + hydron [cytosol] | several | - | ODIAKINP_00660 or ODIAKINP_01141 | -
GLUt2rpp: L-glutamate transport via proton symport, reversible (periplasm) | L-glutamate(1-) [periplasm] + hydron [periplasm] <=> L-glutamate(1-) [cytosol] + hydron [cytosol] | several | - | ODIAKINP_04323 | -
GLUABUTt7pp: 4-aminobutyrate/glutamate antiport (periplasm) | gamma-aminobutyric acid [cytosol] + L-glutamate(1-) [periplasm] <=> gamma-aminobutyric acid [periplasm] + L-glutamate(1-) [cytosol] | several | - | ODIAKINP_02609 | -
ABUTt2pp: 4-aminobutyrate transport in via proton symport (periplasm) | gamma-aminobutyric acid [periplasm] + hydron [periplasm] => gamma-aminobutyric acid [cytosol] + hydron [cytosol] | several | - | ODIAKINP_01269 | -
HCINNMt2rpp: 3-hydroxycinnamic acid transport via proton symport, reversible (periplasm) | trans-3-coumarate [periplasm] + hydron [periplasm] <=> trans-3-coumarate [cytosol] + hydron [cytosol] | several | - | ODIAKINP_03812 | -
HISt2rpp: L-histidine reversible transport via proton symport (periplasm) | hydron [periplasm] + L-histidine zwitterion [periplasm] <=> hydron [cytosol] + L-histidine zwitterion [cytosol] | several | - | ODIAKINP_04039 | -
GALURt2rpp: D-galacturonate transport via proton symport, reversible (periplasm) | aldehydo-D-galacturonate [periplasm] + hydron [periplasm] <=> aldehydo-D-galacturonate [cytosol] + hydron [cytosol] | several | - | ODIAKINP_00695 | -
GLCNt2rpp: D-gluconate transport via proton symport, reversible (periplasm) | D-gluconate [periplasm] + hydron [periplasm] <=> D-gluconate [cytosol] + hydron [cytosol] | several | - | ODIAKINP_04235 or ODIAKINP_00362 or ODIAKINP_00386 | -
GLCRt2rpp: D-glucarate transport via proton symport, reversible (periplasm) | D-glucarate(2-) [periplasm] + hydron [periplasm] <=> D-glucarate(2-) [cytosol] + hydron [cytosol] | several | - | ODIAKINP_00660 or ODIAKINP_01141 | -
PPPNt2rpp: 3-phenylpropionate transport via proton symport, reversible (periplasm) | hydron [periplasm] + 3-phenylpropionate [periplasm] <=> hydron [cytosol] + 3-phenylpropionate [cytosol] | several | - | ODIAKINP_01377 | -
GLCURt2rpp: D-glucuronate transport via proton symport, reversible (periplasm) | D-glucopyranuronate [periplasm] + hydron [periplasm] <=> D-glucopyranuronate [cytosol] + hydron [cytosol] | several | - | ODIAKINP_04753 or ODIAKINP_00695 | -
GLYCLTt2rpp: glycolate transport via proton symport, reversible (periplasm) | glycolate [periplasm] + hydron [periplasm] <=> glycolate [cytosol] + hydron [cytosol] | several | - | ODIAKINP_00170 or ODIAKINP_00880 | -
HPPPNt2rpp: 3-(3-hydroxyphenyl)propionate transport via proton symport, reversible (periplasm) | 3-(3-hydroxyphenyl)propanoate [periplasm] + hydron [periplasm] <=> 3-(3-hydroxyphenyl)propanoate [cytosol] + hydron [cytosol] | several | - | ODIAKINP_03812 | -
HEXt2rpp: hexanoate transport via proton symport, reversible (periplasm) | hydron [periplasm] + hexanoate [periplasm] <=> hydron [cytosol] + hexanoate [cytosol] | several | - | ODIAKINP_01779 | -
D_LACt2pp: D-lactate transport via proton symport (periplasm) | hydron [periplasm] + (R)-lactate [periplasm] <=> hydron [cytosol] + (R)-lactate [cytosol] | several | - | ODIAKINP_00170 or ODIAKINP_00880 | -
PHEt2rpp: L-phenylalanine reversible transport via proton symport (periplasm) | hydron [periplasm] + L-phenylalanine zwitterion [periplasm] <=> hydron [cytosol] + L-phenylalanine zwitterion [cytosol] | several | - | ODIAKINP_03622 or ODIAKINP_04039 | -
5MTRtpp: 5-Methylthio-D-ribose transport via proton symport (periplasm) | S-methyl-5-thio-D-ribofuranose [cytosol] + hydron [cytosol] => S-methyl-5-thio-D-ribofuranose [periplasm] + hydron [periplasm] | several | - | - | -
THMDt2pp: thymidine transport in via proton symport (periplasm) | hydron [periplasm] + thymidine [periplasm] => hydron [cytosol] + thymidine [cytosol] | several | - | ODIAKINP_00939 or ODIAKINP_01570 | -
3HPPtpp: 3-hydroxypropionate transport via proton symport (periplasm) | 3-hydroxypropionate [cytosol] + hydron [cytosol] => 3-hydroxypropionate [periplasm] + hydron [periplasm] | several | - | - | -
URIt2pp: uridine transport in via proton symport (periplasm) | hydron [periplasm] + uridine [periplasm] => hydron [cytosol] + uridine [cytosol] | several | - | ODIAKINP_01558 | -
4ABZGLUtr: p-aminobenzoyl glutamate:H+ symporter | N-(4-aminobenzoyl)-L-glutamate [periplasm] + hydron [periplasm] <=> N-(4-aminobenzoyl)-L-glutamate [cytosol] + hydron [cytosol] | several | - | ODIAKINP_02779 | -
IDONt2rpp: L-idonate transport via proton symport, reversible (periplasm) | hydron [periplasm] + L-idonate [periplasm] <=> hydron [cytosol] + L-idonate [cytosol] | several | 3.6.3 | GAP | -
5DGLCNt2rpp: 5-Dehydro-D-gluconate transport via proton symport, reversible (periplasm) | 5-dehydro-D-gluconate [periplasm] + hydron [periplasm] <=> 5-dehydro-D-gluconate [cytosol] + hydron [cytosol] | several | - | GAP | -
XYLUt2pp: L-xylulose transport in via proton symport (periplasm) | hydron [periplasm] + L-xylulose [periplasm] => hydron [cytosol] + L-xylulose [cytosol] | several | - | ODIAKINP_00207 and ODIAKINP_00206 and ODIAKINP_00205 | -
ACNAMt2pp: N-acetylneuraminate proton symport (periplasm) | N-acetyl-beta-neuraminate [periplasm] + hydron [periplasm] => N-acetyl-beta-neuraminate [cytosol] + hydron [cytosol] | several | - | ODIAKINP_00570 | -
ADNt2pp: adenosine transport in via proton symport (periplasm) | adenosine [periplasm] + hydron [periplasm] => adenosine [cytosol] + hydron [cytosol] | several | - | ODIAKINP_00939 or ODIAKINP_01570 | -
ASPt2pp: L-aspartate transport in via proton symport (periplasm) | L-aspartate(1-) [periplasm] + hydron [periplasm] => L-aspartate(1-) [cytosol] + hydron [cytosol] | several | - | ODIAKINP_04323 | -
SUCASPtpp: succinate:aspartate antiporter (periplasm) | L-aspartate(1-) [periplasm] + succinate(2-) [cytosol] <=> L-aspartate(1-) [cytosol] + succinate(2-) [periplasm] | several | - | ODIAKINP_04435 or ODIAKINP_04371 or ODIAKINP_03566 | -
ASPtpp: L-aspartate uptake via facillitated diffusion | L-aspartate(1-) [periplasm] <=> L-aspartate(1-) [cytosol] | several | - | ODIAKINP_02919 | -
SUCFUMtpp: succinate:fumarate antiporter (periplasm) | fumarate(2-) [periplasm] + succinate(2-) [cytosol] <=> fumarate(2-) [cytosol] + succinate(2-) [periplasm] | several | - | ODIAKINP_04371 or ODIAKINP_03566 or ODIAKINP_04435 | -
FUMt1pp: fumarate transport via diffusion in (periplasm) | fumarate(2-) [periplasm] <=> fumarate(2-) [cytosol] | several | - | ODIAKINP_02919 | -
TARTRt7pp: Tartrate/succinate antiporter (periplasm) | succinate(2-) [cytosol] + L-tartrate(2-) [periplasm] <=> succinate(2-) [periplasm] + L-tartrate(2-) [cytosol] | several | - | ODIAKINP_00781 | -
SUCCt2_3pp: Succintate transport via proton symport (3 H) (periplasm) | 3 hydron [periplasm] + succinate(2-) [periplasm] => 3 hydron [cytosol] + succinate(2-) [cytosol] | several | - | ODIAKINP_04371 or ODIAKINP_04435 | -
CITt7pp: Citrate transport via succinate antiport (periplasm) | citrate(3-) [periplasm] + succinate(2-) [cytosol] => citrate(3-) [cytosol] + succinate(2-) [periplasm] | several | - | ODIAKINP_03580 | -
CITt3pp: citrate transport out via proton antiport (periplasm) | citrate(3-) [cytosol] + hydron [periplasm] => citrate(3-) [periplasm] + hydron [cytosol] | several | - | - | -
SUCMALtpp: succinate:malate antiporter (periplasm) | (S)-malate(2-) [periplasm] + succinate(2-) [cytosol] <=> (S)-malate(2-) [cytosol] + succinate(2-) [periplasm] | several | - | ODIAKINP_04435 or ODIAKINP_04371 or ODIAKINP_03566 | -
MALt3pp: L-malate transport out via proton antiport (periplasm) | hydron [periplasm] + (S)-malate(2-) [cytosol] => hydron [cytosol] + (S)-malate(2-) [periplasm] | several | - | - | -
MALt2_2pp: Malate transport via proton symport (2 H) (periplasm) | 2 hydron [periplasm] + (S)-malate(2-) [periplasm] => 2 hydron [cytosol] + (S)-malate(2-) [cytosol] | several | - | ODIAKINP_00266 | -
MALt2_3pp: Malate transport via proton symport (3 H) (periplasm) | 3 hydron [periplasm] + (S)-malate(2-) [periplasm] => 3 hydron [cytosol] + (S)-malate(2-) [cytosol] | several | - | ODIAKINP_04371 or ODIAKINP_04435 | -
SUCTARTtpp: succinate:D-tartrate antiporter (periplasm) | succinate(2-) [cytosol] + D-tartrate(2-) [periplasm] <=> succinate(2-) [periplasm] + D-tartrate(2-) [cytosol] | several | - | ODIAKINP_04371 | -
SUCCt1pp: succinate transport via diffusion in (periplasm) | succinate(2-) [periplasm] <=> succinate(2-) [cytosol] | several | - | ODIAKINP_02919 | -
ASPt2_2pp: Aspartate transport via proton symport (2 H) (periplasm) | L-aspartate(1-) [periplasm] + 2 hydron [periplasm] => L-aspartate(1-) [cytosol] + 2 hydron [cytosol] | several | - | ODIAKINP_00266 | -
ASPt2_3pp: L-asparate transport via proton symport (3 H) (periplasm) | L-aspartate(1-) [periplasm] + 3 hydron [periplasm] => L-aspartate(1-) [cytosol] + 3 hydron [cytosol] | several | - | ODIAKINP_04435 or ODIAKINP_04371 | -
DGSNt2pp: deoxyguanosine transport in via proton symport (periplasm) | 2'-deoxyguanosine [periplasm] + hydron [periplasm] => 2'-deoxyguanosine [cytosol] + hydron [cytosol] | several | - | ODIAKINP_00939 | -
DINSt2pp: deoxyinosine transport in via proton symport (periplasm) | 2'-deoxyinosine [periplasm] + hydron [periplasm] => 2'-deoxyinosine [cytosol] + hydron [cytosol] | several | - | ODIAKINP_00939 | -
DURIt2pp: deoxyuridine transport in via proton symport (periplasm) | 2'-deoxyuridine [periplasm] + hydron [periplasm] => 2'-deoxyuridine [cytosol] + hydron [cytosol] | several | - | ODIAKINP_01570 or ODIAKINP_00939 | -
GALt2pp: D-galactose transport in via proton symport (periplasm) | alpha-D-galactose [periplasm] + hydron [periplasm] => alpha-D-galactose [cytosol] + hydron [cytosol] | several | - | ODIAKINP_00960 | -
FUMt2_2pp: Fumarate transport via proton symport (2 H) (periplasm) | fumarate(2-) [periplasm] + 2 hydron [periplasm] => fumarate(2-) [cytosol] + 2 hydron [cytosol] | several | - | ODIAKINP_00266 | -
FUMt2_3pp: Fumarate transport via proton symport (3 H) (periplasm) | fumarate(2-) [periplasm] + 3 hydron [periplasm] => fumarate(2-) [cytosol] + 3 hydron [cytosol] | several | - | ODIAKINP_04435 or ODIAKINP_04371 or ODIAKINP_03566 | -
CSNt2pp: cytosine transport in via proton symport (periplasm) | cytosine [periplasm] + hydron [periplasm] => cytosine [cytosol] + hydron [cytosol] | several | - | ODIAKINP_03829 | -
CYNTt2pp: Cyanate transport via proton symport (periplasm) | cyanate [periplasm] + hydron [periplasm] => cyanate [cytosol] + hydron [cytosol] | several | - | ODIAKINP_03824 | -
CYTDt2pp: cytidine transport in via proton symport (periplasm) | cytidine [periplasm] + hydron [periplasm] => cytidine [cytosol] + hydron [cytosol] | several | - | ODIAKINP_01570 or ODIAKINP_00939 | -
DADNt2pp: deoxyadenosine transport in via proton symport (periplasm) | 2'-deoxyadenosine [periplasm] + hydron [periplasm] => 2'-deoxyadenosine [cytosol] + hydron [cytosol] | several | - | ODIAKINP_01570 or ODIAKINP_00939 | -
DCYTt2pp: deoxycytidine transport in via proton symport (periplasm) | 2'-deoxycytidine [periplasm] + hydron [periplasm] => 2'-deoxycytidine [cytosol] + hydron [cytosol] | several | - | ODIAKINP_01570 or ODIAKINP_00939 | -
CADVtpp: Lysine/Cadaverine antiporter (periplasm) | cadaverine(2+) [cytosol] + hydron [periplasm] + L-lysinium(1+) [periplasm] => cadaverine(2+) [periplasm] + hydron [cytosol] + L-lysinium(1+) [cytosol] | several | - | ODIAKINP_04381 | -
LYSt3pp: L-lysine transport out via proton antiport (cytoplasm to periplasm) | hydron [periplasm] + L-lysinium(1+) [cytosol] => hydron [cytosol] + L-lysinium(1+) [periplasm] | several | - | ODIAKINP_00984 or ODIAKINP_03268 | -
LYSabcpp: L-lysine transport via ABC system (periplasm) | ATP(4-) [cytosol] + H2O [cytosol] + L-lysinium(1+) [periplasm] => ADP(3-) [cytosol] + hydron [cytosol] + L-lysinium(1+) [cytosol] + phosphate [cytosol] | several | 3.6.3.21 | ODIAKINP_01690 and ODIAKINP_01692 and ODIAKINP_01688 and ODIAKINP_01691 | -
LYSt2pp: L-lysine transport in via proton symport (periplasm) | hydron [periplasm] + L-lysinium(1+) [periplasm] => hydron [cytosol] + L-lysinium(1+) [cytosol] | several | - | ODIAKINP_01846 | -
FEENTERtpp: enterochelin transport (secretion) | enterobactin [cytosol] + hydron [periplasm] => enterobactin [periplasm] + hydron [cytosol] | several | - | ODIAKINP_03605 | -
PTRCt2pp: putrescine transport in via proton symport | hydron [periplasm] + 1,4-butanediammonium [periplasm] => hydron [cytosol] + 1,4-butanediammonium [cytosol] | several | - | ODIAKINP_03477 or ODIAKINP_02816 or ODIAKINP_01989 | -
PTRCORNt7pp: putrescine/ornithine antiporter (periplasm) | L-ornithinium(1+) [cytosol] + 1,4-butanediammonium [periplasm] <=> L-ornithinium(1+) [periplasm] + 1,4-butanediammonium [cytosol] | several | - | ODIAKINP_03477 | -
ORNabcpp: ornithine transport via ABC system (periplasm) | ATP(4-) [cytosol] + H2O [cytosol] + L-ornithinium(1+) [periplasm] => ADP(3-) [cytosol] + hydron [cytosol] + L-ornithinium(1+) [cytosol] + phosphate [cytosol] | several | 3.6.3.21 | ODIAKINP_01691 and ODIAKINP_01690 and ODIAKINP_01692 and ODIAKINP_01688 | -
ARGORNt7pp: arginine/ornithine antiporter (periplasm) | L-argininium(1+) [periplasm] + L-ornithinium(1+) [cytosol] <=> L-argininium(1+) [cytosol] + L-ornithinium(1+) [periplasm] | several | - | ODIAKINP_02473 | -
ARGAGMt7pp: Arginine/agmatine antiport (periplasm) | agmatinium(2+) [cytosol] + L-argininium(1+) [periplasm] <=> agmatinium(2+) [periplasm] + L-argininium(1+) [cytosol] | several | - | ODIAKINP_04364 | -
ARGt3pp: L-arginine transport out via proton antiport (cytoplasm to periplasm) | L-argininium(1+) [cytosol] + hydron [periplasm] => L-argininium(1+) [periplasm] + hydron [cytosol] | several | - | ODIAKINP_00984 | -
ARGabcpp: L-arginine transport via ABC system (periplasm) | L-argininium(1+) [periplasm] + ATP(4-) [cytosol] + H2O [cytosol] => ADP(3-) [cytosol] + L-argininium(1+) [cytosol] + hydron [cytosol] + phosphate [cytosol] | several | 3.6.3.21 | (ODIAKINP_01690 and ODIAKINP_01692 and ODIAKINP_01688 and ODIAKINP_01691) or (ODIAKINP_03279 and ODIAKINP_03283 and ODIAKINP_03280 and ODIAKINP_03281 and ODIAKINP_03282) | -
LIPOt2pp: Lipoate transport via proton symport (periplasm) | hydron [periplasm] + (R)-lipoic acid [periplasm] => hydron [cytosol] + (R)-lipoic acid [cytosol] | several | - | - | -
SKMt2pp: shikimate transport in via proton symport (periplasm) | hydron [periplasm] + shikimate [periplasm] => hydron [cytosol] + shikimate [cytosol] | several | - | ODIAKINP_02045 | -
MELIBt2pp: melibiose transport in via symport (periplasm) | hydron [periplasm] + melibiose [periplasm] => hydron [cytosol] + melibiose [cytosol] | several | - | ODIAKINP_03822 | -
MELIBt3ipp: melibiose transport in via antiport (periplasm) | hydron [periplasm] + melibiose [cytosol] => hydron [cytosol] + melibiose [periplasm] | several | - | ODIAKINP_02572 | -
RMNtpp: L-rhamnose transport via proton symport (periplasm) | hydron [periplasm] + L-rhamnopyranose [periplasm] => hydron [cytosol] + L-rhamnopyranose [cytosol] | several | - | ODIAKINP_04755 | -
INSt2pp: inosine transport in via proton symport (periplasm) | hydron [periplasm] + inosine [periplasm] => hydron [cytosol] + inosine [cytosol] | several | - | ODIAKINP_00939 or ODIAKINP_01558 or ODIAKINP_01570 | -
INSt3pp: inosine transport out via proton antiport (perisplasm) | hydron [periplasm] + inosine [cytosol] => hydron [cytosol] + inosine [periplasm] | several | - | ODIAKINP_00043 | -
LYXt2pp: L-Lyxose transport via proton symport (periplasm) | hydron [periplasm] + L-lyxopyranose [periplasm] => hydron [cytosol] + L-lyxopyranose [cytosol] | several | - | ODIAKINP_04755 | -
LCTSt3ipp: Lactose transport via proton aniport (periplasm) | hydron [periplasm] + lactose [cytosol] => hydron [cytosol] + lactose [periplasm] | several | - | ODIAKINP_02572 or ODIAKINP_01832 | -
LCTStpp: Lactose transport via proton symport (periplasm) | hydron [periplasm] + lactose [periplasm] => hydron [cytosol] + lactose [cytosol] | several | - | ODIAKINP_03822 | -
GLCt2pp: D-glucose transport in via proton symport (periplasm) | D-glucopyranose [periplasm] + hydron [periplasm] => D-glucopyranose [cytosol] + hydron [cytosol] | several | - | ODIAKINP_00960 | -
XANt2pp: xanthine transport in via proton symport (periplasm) | hydron [periplasm] + 7H-xanthine [periplasm] => hydron [cytosol] + 7H-xanthine [cytosol] | several | - | ODIAKINP_01020 or ODIAKINP_00121 or ODIAKINP_01015 | -
XANtpp: xanthine reversible transport (periplasm) | 7H-xanthine [periplasm] <=> 7H-xanthine [cytosol] | several | - | - | -
GUAt2pp: guanine transport in via proton symport (periplasm) | guanine [periplasm] + hydron [periplasm] => guanine [cytosol] + hydron [cytosol] | several | - | ODIAKINP_00121 | -
GUAtpp: Guanine transport via diffusion (periplasm) | guanine [periplasm] <=> guanine [cytosol] | several | - | ODIAKINP_01018 or ODIAKINP_04311 | -
FORt2pp: formate transport via proton symport (uptake only, periplasm) | formate [periplasm] + hydron [periplasm] => formate [cytosol] + hydron [cytosol] | several | - | ODIAKINP_03237 or ODIAKINP_01475 | -
FORtppi: formate transport via diffusion (cytoplasm to periplasm) | formate [cytosol] => formate [periplasm] | several | - | ODIAKINP_03237 or ODIAKINP_01475 | -
MNt2pp: manganese (Mn+2) transport in via proton symport (periplasm) | hydron [periplasm] + manganese(2+) [periplasm] => hydron [cytosol] + manganese(2+) [cytosol] | several | - | ODIAKINP_01572 | -
HOMt2pp: L-homoserineserine efflux via proton symport | hydron [periplasm] + L-homoserine [cytosol] => hydron [cytosol] + L-homoserine [periplasm] | several | - | ODIAKINP_03337 or ODIAKINP_04861 | -
URAt2pp: uracil transport in via proton symport (periplasm) | hydron [periplasm] + uracil [periplasm] => hydron [cytosol] + uracil [cytosol] | several | - | ODIAKINP_01470 or ODIAKINP_03142 | -
URAtpp: uracil export via facillitated diffusion (periplasm) | uracil [cytosol] => uracil [periplasm] | several | - | - | -
GSNt2pp: guanosine transport in via proton symport (periplasm) | guanosine [periplasm] + hydron [periplasm] => guanosine [cytosol] + hydron [cytosol] | several | - | ODIAKINP_00939 | -
GSNt3pp: guanosine transport out via proton antiport (periplasm) | guanosine [cytosol] + hydron [periplasm] => guanosine [periplasm] + hydron [cytosol] | several | - | ODIAKINP_00043 | -
GLYBt2pp: Glycine betaine transport via proton symport (periplasm) | glycine betaine [periplasm] + hydron [periplasm] => glycine betaine [cytosol] + hydron [cytosol] | several | - | ODIAKINP_02276 or ODIAKINP_04359 | -
GLYBt3pp: Glycine betaine transport via proton antiport (periplasm) | glycine betaine [cytosol] + hydron [periplasm] => glycine betaine [periplasm] + hydron [cytosol] | several | - | ODIAKINP_02141 | -
GLYBabcpp: Glycine betaine transport via ABC system (periplasm) | ATP(4-) [cytosol] + glycine betaine [periplasm] + H2O [cytosol] => ADP(3-) [cytosol] + glycine betaine [cytosol] + hydron [cytosol] + phosphate [cytosol] | several | - | (ODIAKINP_01870 and ODIAKINP_01872 and ODIAKINP_01871 and ODIAKINP_01873) or (ODIAKINP_01253 and ODIAKINP_01251 and ODIAKINP_01252) | -
GALCTNt2pp: D-galactonate transport via proton symport (periplasm) | D-galactonate [periplasm] + hydron [periplasm] => D-galactonate [cytosol] + hydron [cytosol] | several | - | ODIAKINP_00012 | -
DSERt2pp: D-serine transport in via proton symport (periplasm) | hydron [periplasm] + D-serine [periplasm] => hydron [cytosol] + D-serine [cytosol] | several | - | ODIAKINP_04512 | -
THRt2pp: L-threonine efflux transport via proton antiport (periplasm) | hydron [periplasm] + L-threonine zwitterion [cytosol] => hydron [cytosol] + L-threonine zwitterion [periplasm] | several | - | ODIAKINP_03337 or ODIAKINP_04863 | -
THRabcpp: L-threonine transport via ABC system (periplasm) | ATP(4-) [cytosol] + H2O [cytosol] + L-threonine zwitterion [periplasm] => ADP(3-) [cytosol] + hydron [cytosol] + phosphate [cytosol] + L-threonine zwitterion [cytosol] | several | - | ODIAKINP_00347 and ODIAKINP_00348 and ODIAKINP_00343 and ODIAKINP_00346 and ODIAKINP_00349 | -
THRt4pp: L-threonine  via sodium symport (periplasm) | sodium(1+) [periplasm] + L-threonine zwitterion [periplasm] => sodium(1+) [cytosol] + L-threonine zwitterion [cytosol] | several | - | ODIAKINP_00699 | -
THRt2rpp: L-threonine reversible transport via proton symport (periplasm) | hydron [periplasm] + L-threonine zwitterion [periplasm] => hydron [cytosol] + L-threonine zwitterion [cytosol] | several | - | ODIAKINP_00670 | -
OROTt2_2pp: Orotate transport via proton symport (2 H) (periplasm) | 2 hydron [periplasm] + orotate [periplasm] => 2 hydron [cytosol] + orotate [cytosol] | several | - | ODIAKINP_00266 | -
MALDt2_2pp: D-Malate transport via proton symport (2 H) (periplasm) | 2 hydron [periplasm] + (R)-malate(2-) [periplasm] => 2 hydron [cytosol] + (R)-malate(2-) [cytosol] | several | - | ODIAKINP_00266 | -
CHLt2pp: choline transport via proton symport (periplasm) | choline [periplasm] + hydron [periplasm] => choline [cytosol] + hydron [cytosol] | several | - | ODIAKINP_03850 or ODIAKINP_02276 | -
CHLt3pp: choline transport via proton antiport (periplasm) | choline [cytosol] + hydron [periplasm] => choline [periplasm] + hydron [cytosol] | several | - | ODIAKINP_02141 | -
CHLabcpp: choline transport via ABC system (periplasm) | ATP(4-) [cytosol] + choline [periplasm] + H2O [cytosol] => ADP(3-) [cytosol] + choline [cytosol] + hydron [cytosol] + phosphate [cytosol] | several | - | ODIAKINP_01872 and ODIAKINP_01873 and ODIAKINP_01870 and ODIAKINP_01871 | -
PHEtipp: L-phenylalanine transport out (periplasm) | L-phenylalanine zwitterion [cytosol] => L-phenylalanine zwitterion [periplasm] | several | - | ODIAKINP_02629 | -
TYRtipp: L-tyrosine transport out (periplasm) | L-tyrosine [cytosol] => L-tyrosine [periplasm] | several | - | ODIAKINP_02629 | -
TRPtipp: L-tryptophan transport out (periplasm) | L-tryptophan zwitterion [cytosol] => L-tryptophan zwitterion [periplasm] | several | - | ODIAKINP_02629 | -
TAURabcpp: taurine transport via ABC system (periplasm) | ATP(4-) [cytosol] + H2O [cytosol] + taurine [periplasm] => ADP(3-) [cytosol] + hydron [cytosol] + phosphate [cytosol] + taurine [cytosol] | several | 3.6.3.36 | ODIAKINP_03804 and ODIAKINP_03802 and ODIAKINP_03803 | -
NMNt7pp: NMN transport via NMN glycohydrolase (periplasm) | H2O [cytosol] + NMN(-) [periplasm] => hydron [cytosol] + nicotinamide [cytosol] + D-ribofuranose 5-phosphate(2-) [cytosol] | several | 3.2.2.14 | - | -
THMabcpp: thiamine transport via ABC system (periplasm) | ATP(4-) [cytosol] + H2O [cytosol] + thiamine(1+) [periplasm] => ADP(3-) [cytosol] + hydron [cytosol] + phosphate [cytosol] + thiamine(1+) [cytosol] | several | - | ODIAKINP_04081 and ODIAKINP_04079 and ODIAKINP_04080 | -
TREptspp: trehalose transport via PEP:Pyr PTS (periplasm) | phosphonatoenolpyruvate [cytosol] + alpha,alpha-trehalose [periplasm] => pyruvate [cytosol] + alpha,alpha-trehalose 6-phosphate(2-) [cytosol] | several | 2.7.1.69 | ODIAKINP_01546 and ODIAKINP_04542 and ODIAKINP_01547 and ODIAKINP_01548 | -
XYLabcpp: D-xylose transport via ABC system (periplasm) | ATP(4-) [cytosol] + H2O [cytosol] + D-xylopyranose [periplasm] => ADP(3-) [cytosol] + hydron [cytosol] + phosphate [cytosol] + D-xylopyranose [cytosol] | several | - | ODIAKINP_00216 and ODIAKINP_00218 and ODIAKINP_00217 | -
CBL1abcpp: Cob(1)alamin transport via ABC system (periplasm) | ATP(4-) [cytosol] + cob(I)alamin(1-) [periplasm] + H2O [cytosol] => ADP(3-) [cytosol] + cob(I)alamin(1-) [cytosol] + hydron [cytosol] + phosphate [cytosol] | several | 3.6.3.33 | ODIAKINP_02366 and ODIAKINP_03992 and ODIAKINP_02364 | -
ACGAptspp: N-Acetyl-D-glucosamine transport via PEP:Pyr PTS  (periplasm) | N-acetyl-D-glucosamine [periplasm] + phosphonatoenolpyruvate [cytosol] => N-acetyl-D-glucosamine 6-phosphate(2-) [cytosol] + pyruvate [cytosol] | several | - | (ODIAKINP_01547 and ODIAKINP_01546 and ODIAKINP_01548 and ODIAKINP_03048) or (ODIAKINP_01548 and ODIAKINP_01547 and ODIAKINP_03489) | -
ACMANAptspp: N-acetyl-D-mannosamine transport via PTS  (periplasm) | N-acetyl-D-mannosamine [periplasm] + phosphonatoenolpyruvate [cytosol] => N-acetyl-D-mannopyranosamine 6-phosphate(2-) [cytosol] + pyruvate [cytosol] | several | - | ODIAKINP_01548 and ODIAKINP_02259 and ODIAKINP_01547 and ODIAKINP_02260 and ODIAKINP_02258 | -
DAPabcpp: M-diaminopimelic acid ABC transport (periplasm) | meso-2,6-diaminopimelic acid dizwitterion [periplasm] + ATP(4-) [cytosol] + H2O [cytosol] => meso-2,6-diaminopimelic acid dizwitterion [cytosol] + ADP(3-) [cytosol] + hydron [cytosol] + phosphate [cytosol] | several | - | - | -
ACt4pp: Na+/Acetate symport (periplasm) | acetate [periplasm] + sodium(1+) [periplasm] => acetate [cytosol] + sodium(1+) [cytosol] | several | - | ODIAKINP_04313 | -
DHAtpp: Dihydroxyacetone transport via facilitated diffusion (periplasm) | dihydroxyacetone [periplasm] <=> dihydroxyacetone [cytosol] | several | - | - | -
ALLabcpp: D-allose transport via ABC system (periplasm) | aldehydo-D-allose [periplasm] + ATP(4-) [cytosol] + H2O [cytosol] => ADP(3-) [cytosol] + aldehydo-D-allose [cytosol] + hydron [cytosol] + phosphate [cytosol] | several | - | ODIAKINP_04336 and ODIAKINP_04337 and ODIAKINP_04334 | -
ASPabcpp: L-aspartate transport via ABC system (periplasm) | L-aspartate(1-) [periplasm] + ATP(4-) [cytosol] + H2O [cytosol] => ADP(3-) [cytosol] + L-aspartate(1-) [cytosol] + hydron [cytosol] + phosphate [cytosol] | several | 3.6.3.21 | ODIAKINP_03516 and ODIAKINP_03519 and ODIAKINP_03515 and ODIAKINP_03517 | -
HYXNtpp: Hypoxanthine transport (periplasm) | hypoxanthine [periplasm] <=> hypoxanthine [cytosol] | several | - | ODIAKINP_04311 or ODIAKINP_01018 | -
NACtpp: Nicotinic acid uptake (periplasm) | nicotinate [periplasm] => nicotinate [cytosol] | several | - | - | -
CRNt7pp: Carnitine/butyrobetaine antiporter (periplasm) | (R)-carnitine [periplasm] + 4-(trimethylammonio)butanoate [cytosol] => (R)-carnitine [cytosol] + 4-(trimethylammonio)butanoate [periplasm] | several | - | ODIAKINP_04108 | -
FRUptspp: D-fructose transport via PEP:Pyr PTS (periplasm) | beta-D-fructofuranose [periplasm] + phosphonatoenolpyruvate [cytosol] => beta-D-fructofuranose 1-phosphate(2-) [cytosol] + pyruvate [cytosol] | several | - | ODIAKINP_01548 and ODIAKINP_01835 and ODIAKINP_01833 and ODIAKINP_01547 | -
SBTptspp: D-sorbitol transport via PEP:Pyr PTS (periplasm) | phosphonatoenolpyruvate [cytosol] + D-glucitol [periplasm] => pyruvate [cytosol] + D-glucitol 6-phosphate(2-) [cytosol] | several | - | ODIAKINP_01547 and ODIAKINP_01227 and ODIAKINP_01228 and ODIAKINP_01229 and ODIAKINP_01548 | -
BUTSO3abcpp: butanesulfonate transport via ABC system (periplasm) | ATP(4-) [cytosol] + butane-1-sulfonate [periplasm] + H2O [cytosol] => ADP(3-) [cytosol] + butane-1-sulfonate [cytosol] + hydron [cytosol] + phosphate [cytosol] | several | - | (ODIAKINP_03206 and ODIAKINP_03207 and ODIAKINP_03204) or (ODIAKINP_03803 and ODIAKINP_03804 and ODIAKINP_03802) | -
ETHSO3abcpp: ethanesulfonate transport via ABC system (periplasm) | ATP(4-) [cytosol] + ethanesulfonate [periplasm] + H2O [cytosol] => ADP(3-) [cytosol] + ethanesulfonate [cytosol] + hydron [cytosol] + phosphate [cytosol] | several | - | ODIAKINP_03206 and ODIAKINP_03207 and ODIAKINP_03204 | -
SULFACabcpp: sulfoacetate transport via ABC system (periplasm) | ATP(4-) [cytosol] + H2O [cytosol] + sulfonatoacetate [periplasm] => ADP(3-) [cytosol] + hydron [cytosol] + phosphate [cytosol] + sulfonatoacetate [cytosol] | several | - | ODIAKINP_03206 and ODIAKINP_03207 and ODIAKINP_03204 | -
PHEMEabcpp: protoheme transport via ABC system (periplasm) | ATP(4-) [cytosol] + H2O [cytosol] + ferroheme b(2-) [cytosol] => ADP(3-) [cytosol] + hydron [cytosol] + ferroheme b(2-) [periplasm] + phosphate [cytosol] | several | 3.6.3.41 | ODIAKINP_01805 and ODIAKINP_01804 and ODIAKINP_01806 and ODIAKINP_01803 and ODIAKINP_01802 | -
METSOX1abcpp: L-methionine S-oxide transport via ABC system (periplasm) | ATP(4-) [cytosol] + H2O [cytosol] + L-methionine (S)-S-oxide [periplasm] => ADP(3-) [cytosol] + hydron [cytosol] + L-methionine (S)-S-oxide [cytosol] + phosphate [cytosol] | several | - | - | -